Folate metabolism in Holdemania filiformis
Subsystem of Holdemania_filiformis_VPI_J1_31B_1_DSM_12042 (TobyL98/RP2_gutFBA), a genome-scale metabolic model of Holdemania filiformis. It holds 6 reactions and 5 genes.

1. dihydrofolate reductase (DHFOR2)
   NADP+ + 7,8-Dihydrofolate ⇌ NADPH + Folate  (cytosol)
   Genes: 545696.5.peg.1606 or 545696.5.peg.2749

2. dihydrofolate reductase (DHFR), EC 1.5.1.3
   H+ + NADPH + 7,8-Dihydrofolate ⇌ NADP+ + 5,6,7,8-Tetrahydrofolate  (cytosol)
   Genes: 545696.5.peg.1606 or 545696.5.peg.2749

3. Formate-tetrahydrofolate ligase (FTHFL)
   ATP + 5,6,7,8-Tetrahydrofolate + Formate → phosphate + ADP + 10-Formyltetrahydrofolate  (cytosol)
   Genes: 545696.5.peg.619

4. methenyltetrahydrofolate cyclohydrolase (MTHFC), EC 1.5.1.15, 3.5.4.9
   H2O + 5,10-Methenyltetrahydrofolate ⇌ H+ + 10-Formyltetrahydrofolate  (cytosol)
   Genes: 545696.5.peg.1098 or 545696.5.peg.619

5. 5-formethyltetrahydrofolate cyclo-ligase (FTHFCL), EC 6.3.3.2
   ATP + 5-formyltetrahydrofolate(2-) → phosphate + ADP + 5,10-Methenyltetrahydrofolate  (cytosol)
   Genes: 545696.5.peg.1322

6. methylenetetrahydrofolate dehydrogenase (NADP) (MTHFD), EC 1.5.1.5
   NADP+ + 5,10-Methylenetetrahydrofolate ⇌ NADPH + 5,10-Methenyltetrahydrofolate  (cytosol)
   Genes: 545696.5.peg.1098

Genes: 545696.5.peg.1606, 545696.5.peg.2749, 545696.5.peg.1322, 545696.5.peg.619, 545696.5.peg.1098